AGORA2 Shigella sonnei 53G: Cholesterol metabolism
Organism: Shigella sonnei 53G
4 reactions and 3 genes.

1. Dimethylallyltranstransferase (DMATT), EC 2.5.1.1
   Dimethylallyl diphosphate + Isopentenyl diphosphate -> Geranyl diphosphate + Diphosphate  (cytosol)
   Genes: Shigella_sonnei_53G__.RAST.CDS.3834 and unknown genes and Shigella_sonnei_53G__.RAST.CDS.418

2. Geranyltranstransferase (GRTT), EC 2.5.1.10
   Geranyl diphosphate + Isopentenyl diphosphate -> Farnesyl diphosphate + Diphosphate  (cytosol)
   Genes: Shigella_sonnei_53G__.RAST.CDS.418 and unknown genes and Shigella_sonnei_53G__.RAST.CDS.3834

3. Farnesyltranstransferase (FRTT), EC 2.5.1.29
   Farnesyl diphosphate + Isopentenyl diphosphate -> 2-trans,6-trans,10-trans-geranylgeranyl diphosphate(3-) + Diphosphate  (cytosol)
   Genes: Shigella_sonnei_53G__.RAST.CDS.3834

4. Farnesyltranstransferase (Trans, Trans, Cis-Geranylgeranyl Diphosphate-Generating) (FT), EC 2.5.1.-
   Farnesyl diphosphate + Isopentenyl diphosphate -> Diphosphate + trans,trans,cis-Geranylgeranyl diphosphate  (cytosol)
   Genes: Shigella_sonnei_53G__.RAST.CDS.195

Genes: Shigella_sonnei_53G__.RAST.CDS.3834, Shigella_sonnei_53G__.RAST.CDS.418, Shigella_sonnei_53G__.RAST.CDS.195